A KEGG organism pathway
Organism: Penicillium oxalicum (Eukaryotes > Fungi > Ascomycetes > Eurotiomycetes)
Projected from a reference pathway through KEGG orthologs, so not all of it need apply to this organism.
Only part of this genome's gene assignments is listed here.

Reaction sequence 1
(1) ADP => dADP. dADP + Thioredoxin disulfide + H2O <=> Thioredoxin + ADP (R02017, EC 1.17.4.1). Catalysed by ribonucleoside-diphosphate reductase subunit M1: POX_h09471; ribonucleoside-diphosphate reductase subunit M2: POX_d05327.
(2) dADP <=> dATP. ATP + dADP <=> ADP + dATP (R01137, EC 2.7.4.6). Catalysed by nucleoside-diphosphate kinase: POX_a00486.
(3) New starting compound: GDP => dGDP. dGDP + Thioredoxin disulfide + H2O <=> GDP + Thioredoxin (R02019, EC 1.17.4.1). Catalysed by ribonucleoside-diphosphate reductase subunit M1: POX_h09471; ribonucleoside-diphosphate reductase subunit M2: POX_d05327.
(4) dGDP <=> dGTP. ATP + dGDP <=> ADP + dGTP (R01857, EC 2.7.4.6). Catalysed by nucleoside-diphosphate kinase: POX_a00486.
(5) New starting compound: CDP => dCDP. dCDP + Thioredoxin disulfide + H2O <=> Thioredoxin + CDP (R02024, EC 1.17.4.1). Catalysed by ribonucleoside-diphosphate reductase subunit M1: POX_h09471; ribonucleoside-diphosphate reductase subunit M2: POX_d05327.
(6) dCDP <=> dCTP. ATP + dCDP <=> ADP + dCTP (R02326, EC 2.7.4.6). Catalysed by nucleoside-diphosphate kinase: POX_a00486.
(7) New starting compound: UDP <=> dUDP. dUDP + Thioredoxin disulfide + H2O <=> Thioredoxin + UDP (R02018, EC 1.17.4.1). Catalysed by ribonucleoside-diphosphate reductase subunit M1: POX_h09471; ribonucleoside-diphosphate reductase subunit M2: POX_d05327.
(8) dUDP <=> dUTP. ATP + dUDP <=> ADP + dUTP (R02331, EC 2.7.4.6). Catalysed by nucleoside-diphosphate kinase: POX_a00486.

Reaction sequence 2
(1) UDP <=> dUDP. Reaction R02018 (POX_h09471, POX_d05327), as in step 7 of reaction sequence 1.
(2) dUDP <=> dUTP. Reaction R02331 (POX_a00486), as in step 8 of reaction sequence 1.
(3) dUTP => dUMP. dUTP + H2O <=> dUMP + Diphosphate (R02100, EC 3.6.1.23). Catalysed by dUTP diphosphatase: POX_e07053.
(4) dUMP => dTMP. dUMP + 5,10-Methylenetetrahydrofolate <=> Dihydrofolate + dTMP (R02101, EC 2.1.1.45). Catalysed by thymidylate synthase: POX_b02233.
(5) dTMP => dTDP. ATP + dTMP <=> ADP + dTDP (R02094, EC 2.7.4.9). Catalysed by dTMP kinase: POX_a00490.
(6) dTDP <=> dTTP. ATP + dTDP <=> ADP + dTTP (R02093, EC 2.7.4.6). Catalysed by nucleoside-diphosphate kinase: POX_a00486.

Reaction sequence 3 (genes listed for only part of it)
(1) AMP => IMP. AMP + H2O <=> IMP + Ammonia (R00181, EC 3.5.4.6). Catalysed by AMP deaminase: POX_d05917.
(2) IMP => Inosine. IMP + H2O <=> Inosine + Orthophosphate (R01126, EC 3.1.3.99, 3.1.3.-). Catalysed by IMP and pyridine-specific 5'-nucleotidase: POX_g09358.
(3) From the substrate of step 1: AMP => Adenosine. Reaction R00183.
(4) Adenosine => Inosine. Adenosine + H2O <=> Inosine + Ammonia (R01560, EC 3.5.4.4). Catalysed by adenosine deaminase CECR1: POX_a01820.
(5) Inosine <=> Hypoxanthine. Inosine + Orthophosphate <=> Hypoxanthine + alpha-D-Ribose 1-phosphate (R01863, EC 2.4.2.1). Catalysed by purine-nucleoside phosphorylase: POX_c04460.
(6) Hypoxanthine => Xanthine. Hypoxanthine + NAD+ + H2O <=> Xanthine + NADH + H+ (R01768, EC 1.17.1.4). Catalysed by xanthine dehydrogenase/oxidase: POX_a01537. Alternatively: Hypoxanthine + Oxygen + H2O <=> Xanthine + Hydrogen peroxide (R01769, EC 1.17.3.2). Catalysed by xanthine dehydrogenase/oxidase: POX_a01537.
(7) Xanthine => Urate. Xanthine + NAD+ + H2O <=> Urate + NADH + H+ (R02103, EC 1.17.1.4). Catalysed by xanthine dehydrogenase/oxidase: POX_a01537. Alternatively: Xanthine + H2O + Oxygen <=> Urate + Hydrogen peroxide (R02107, EC 1.17.3.2). Catalysed by xanthine dehydrogenase/oxidase: POX_a01537.

Reaction sequence 4
(1) IMP => Xanthosine 5'-phosphate. IMP + NAD+ + H2O <=> Xanthosine 5'-phosphate + NADH + H+ (R01130, EC 1.1.1.205). Catalysed by IMP dehydrogenase: POX_b02625.
(2) Xanthosine 5'-phosphate => GMP. ATP + Xanthosine 5'-phosphate + Ammonia <=> AMP + Diphosphate + GMP (R01230, EC 6.3.5.2). Catalysed by GMP synthase (glutamine-hydrolysing): POX_b01959. Alternatively: ATP + Xanthosine 5'-phosphate + L-Glutamine + H2O <=> AMP + Diphosphate + GMP + L-Glutamate (R01231, EC 6.3.5.2). Catalysed by GMP synthase (glutamine-hydrolysing): POX_b01959.
(3) GMP <=> GDP. ATP + GMP <=> ADP + GDP (R00332, EC 2.7.4.8). Catalysed by guanylate kinase: POX_d05939.
(4) GDP <=> GTP. ATP + GDP <=> ADP + GTP (R00330, EC 2.7.4.6). Catalysed by nucleoside-diphosphate kinase: POX_a00486.

Reaction sequence 5
(1) UMP <=> UDP. ATP + UMP <=> ADP + UDP (R00158, EC 2.7.4.14). Catalysed by UMP-CMP kinase: POX_c04323.
(2) UDP <=> UTP. ATP + UDP <=> ADP + UTP (R00156, EC 2.7.4.6). Catalysed by nucleoside-diphosphate kinase: POX_a00486.
(3) UTP => CTP. ATP + UTP + Ammonia <=> ADP + Orthophosphate + CTP (R00571, EC 6.3.4.2). Catalysed by CTP synthase: POX_e06248. Alternatively: ATP + UTP + L-Glutamine + H2O <=> ADP + Orthophosphate + CTP + L-Glutamate (R00573, EC 6.3.4.2). Catalysed by CTP synthase: POX_e06248.
(4) CTP <=> CDP. ATP + CDP <=> ADP + CTP (R00570, EC 2.7.4.6). Catalysed by nucleoside-diphosphate kinase: POX_a00486.

Reaction sequence 6 (genes listed for only part of it)
(1) IMP => N6-(1,2-Dicarboxyethyl)-AMP. GTP + IMP + L-Aspartate <=> GDP + Orthophosphate + N6-(1,2-Dicarboxyethyl)-AMP (R01135, EC 6.3.4.4). Catalysed by adenylosuccinate synthase: POX_c03917.
(2) N6-(1,2-Dicarboxyethyl)-AMP => AMP. Reaction R01083.
(3) AMP <=> ADP. ATP + AMP <=> 2 ADP (R00127, EC 2.7.4.3). Catalysed by adenylate kinase: POX_e06390; adenylate kinase: POX_e06341. Alternatively: Nucleoside triphosphate + AMP <=> NDP + ADP (R00333, EC 2.7.4.10). Catalysed by nucleoside-triphosphate--adenylate kinase: POX_e07027.
(4) ADP <=> ATP. ATP + NDP <=> ADP + Nucleoside triphosphate (R00331, EC 2.7.4.6). Catalysed by nucleoside-diphosphate kinase: POX_a00486.

Reaction sequence 7 (genes listed for only part of it)
(1) GMP => Guanosine. Reaction R01227.
(2) Guanosine <=> Guanine. Guanosine + Orthophosphate <=> Guanine + alpha-D-Ribose 1-phosphate (R02147, EC 2.4.2.1). Catalysed by purine-nucleoside phosphorylase: POX_c04460.
(3) Guanine => Xanthine. Guanine + H2O <=> Xanthine + Ammonia (R01676, EC 3.5.4.3). Catalysed by guanine deaminase: POX_e07323, POX_f08499.
(4) Xanthine => Urate. Reaction R02103 (POX_a01537), as in step 7 of reaction sequence 3. Alternatively: Reaction R02107 (POX_a01537), as in step 7 of reaction sequence 3.

Further reactions
* ADP => AMP. ADP + H2O <=> AMP + Orthophosphate (R00122, EC 3.6.1.5). Catalysed by Golgi apyrase: POX_d05202.
* Adenine <=> AMP. AMP + Diphosphate <=> Adenine + 5-Phospho-alpha-D-ribose 1-diphosphate (R00190, EC 2.4.2.7). Catalysed by adenine phosphoribosyltransferase: POX_b02107.
* Adenine => Hypoxanthine. Adenine + H2O <=> Hypoxanthine + Ammonia (R01244, EC 3.5.4.2). Catalysed by adenine deaminase: POX_f08422.
* GDP => GMP. GDP + H2O <=> GMP + Orthophosphate (R00328, EC 3.6.1.5). Catalysed by Golgi apyrase: POX_d05202.
* dGMP => Deoxyguanosine. dGMP + H2O <=> Deoxyguanosine + Orthophosphate (R01968, EC 3.1.3.89). Catalysed by 5'-deoxynucleotidase: POX_e07180.
* Deoxyguanosine <=> Guanine. Deoxyguanosine + Orthophosphate <=> Guanine + 2-Deoxy-D-ribose 1-phosphate (R01969, EC 2.4.2.1). Catalysed by purine-nucleoside phosphorylase: POX_c04460.
* dGMP <=> dGDP. ATP + dGMP <=> ADP + dGDP (R02090, EC 2.7.4.8). Catalysed by guanylate kinase: POX_d05939.
* CDP => CMP. CDP + H2O <=> CMP + Orthophosphate (R00514, EC 3.6.1.5). Catalysed by Golgi apyrase: POX_d05202.
* Cytosine => Uracil. Cytosine + H2O <=> Uracil + Ammonia (R00974, EC 3.5.4.1). Catalysed by cytosine/creatinine deaminase: POX_e07000.
* Uracil => UMP. UMP + Diphosphate <=> Uracil + 5-Phospho-alpha-D-ribose 1-diphosphate (R00966, EC 2.4.2.9). Catalysed by uracil phosphoribosyltransferase: POX_d05050, POX_e06354.
* Uridine => UMP. ATP + Uridine <=> ADP + UMP (R00964, EC 2.7.1.48). Catalysed by uridine kinase: POX_d05841.
* Uridine => UMP. GTP + Uridine <=> GDP + UMP (R00968, EC 2.7.1.48). Catalysed by uridine kinase: POX_d05841.
* Uridine => Uracil. Uridine + H2O <=> Uracil + D-Ribose (R01080, EC 3.2.2.3). Catalysed by uridine nucleosidase: POX_e06805.
* Cytidine => CMP. ATP + Cytidine <=> ADP + CMP (R00513, EC 2.7.1.48). Catalysed by uridine kinase: POX_d05841.
* CMP <=> CDP. ATP + CMP <=> ADP + CDP (R00512, EC 2.7.4.14). Catalysed by UMP-CMP kinase: POX_c04323.
* Cytidine => CMP. GTP + Cytidine <=> GDP + CMP (R00517, EC 2.7.1.48). Catalysed by uridine kinase: POX_d05841.
* Cytidine => Uridine. Cytidine + H2O <=> Uridine + Ammonia (R01878, EC 3.5.4.5). Catalysed by cytidine deaminase: POX_d05906.
* dCMP => dUMP. dCMP + H2O <=> dUMP + Ammonia (R01663, EC 3.5.4.12). Catalysed by dCMP deaminase: POX_h09568.
* dUMP => dUDP. ATP + dUMP <=> ADP + dUDP (R02098, EC 2.7.4.9). Catalysed by dTMP kinase: POX_a00490.
* dUMP => Deoxyuridine. dUMP + H2O <=> Deoxyuridine + Orthophosphate (R02102, EC 3.1.3.89). Catalysed by 5'-deoxynucleotidase: POX_e07180.
* dCMP => Deoxycytidine. dCMP + H2O <=> Deoxycytidine + Orthophosphate (R01664, EC 3.1.3.89). Catalysed by 5'-deoxynucleotidase: POX_e07180.
* dCMP <=> dCDP. ATP + dCMP <=> ADP + dCDP (R01665, EC 2.7.4.14). Catalysed by UMP-CMP kinase: POX_c04323.
* Deoxycytidine => Deoxyuridine. Deoxycytidine + H2O <=> Deoxyuridine + Ammonia (R02485, EC 3.5.4.5). Catalysed by cytidine deaminase: POX_d05906.
* dTMP => Thymidine. dTMP + H2O <=> Thymidine + Orthophosphate (R01569, EC 3.1.3.89). Catalysed by 5'-deoxynucleotidase: POX_e07180.
* dTDP => dTMP. dTDP + H2O <=> dTMP + Orthophosphate (R02092, EC 3.6.1.5). Catalysed by Golgi apyrase: POX_d05202.
* dTTP => dTDP. dTTP + H2O <=> dTDP + Orthophosphate (R02095, EC 3.6.1.5). Catalysed by Golgi apyrase: POX_d05202.
* Adenosine <=> AMP. ATP + Adenosine <=> ADP + AMP (R00185, EC 2.7.1.20). Catalysed by adenosine kinase: POX_a00632.
* Adenosine <=> Adenine. Adenosine + Orthophosphate <=> Adenine + alpha-D-Ribose 1-phosphate (R01561, EC 2.4.2.1). Catalysed by purine-nucleoside phosphorylase: POX_c04460.
* Xanthosine <=> Xanthine. Xanthosine + Orthophosphate <=> Xanthine + alpha-D-Ribose 1-phosphate (R02297, EC 2.4.2.1). Catalysed by purine-nucleoside phosphorylase: POX_c04460.
* ATP => ADP. ATP + H2O <=> ADP + Orthophosphate (R00086, EC 3.6.1.5). Catalysed by Golgi apyrase: POX_d05202.
* GTP => GDP. GTP + H2O <=> GDP + Orthophosphate (R00335, EC 3.6.1.5). Catalysed by Golgi apyrase: POX_d05202.
* UTP => UDP. UTP + H2O <=> UDP + Orthophosphate (R00159, EC 3.6.1.5). Catalysed by Golgi apyrase: POX_d05202.
* CTP => CDP. CTP + H2O <=> CDP + Orthophosphate (R00569, EC 3.6.1.5). Catalysed by Golgi apyrase: POX_d05202.
* XTP => Xanthosine 5'-phosphate. XTP + H2O <=> Xanthosine 5'-phosphate + Diphosphate (R02720, EC 3.6.1.66). Catalysed by XTP/dITP diphosphohydrolase: POX_a01527, POX_e06342.
* dIDP <=> dITP. ATP + dIDP <=> ADP + dITP (R03530, EC 2.7.4.6). Catalysed by nucleoside-diphosphate kinase: POX_a00486.
* dITP => 2'-Deoxyinosine 5'-phosphate. dITP + H2O <=> 2'-Deoxyinosine 5'-phosphate + Diphosphate (R03531, EC 3.6.1.66). Catalysed by XTP/dITP diphosphohydrolase: POX_a01527, POX_e06342.
* 2'-Deoxyinosine 5'-phosphate => Deoxyinosine. 2'-Deoxyinosine 5'-phosphate + H2O <=> Deoxyinosine + Orthophosphate (R12958, EC 3.1.3.89). Catalysed by 5'-deoxynucleotidase: POX_e07180.
* Deoxyinosine <=> Hypoxanthine. Deoxyinosine + Orthophosphate <=> Hypoxanthine + 2-Deoxy-D-ribose 1-phosphate (R02748, EC 2.4.2.1). Catalysed by purine-nucleoside phosphorylase: POX_c04460.
* ITP => IDP. ITP + H2O <=> IDP + Orthophosphate (R00719, EC 3.6.1.5). Catalysed by Golgi apyrase: POX_d05202.
* IDP <=> ITP. ATP + IDP <=> ADP + ITP (R00722, EC 2.7.4.6). Catalysed by nucleoside-diphosphate kinase: POX_a00486.
* IDP => IMP. IDP + H2O <=> IMP + Orthophosphate (R00961, EC 3.6.1.5). Catalysed by Golgi apyrase: POX_d05202.
* dAMP <=> dADP. ATP + dAMP <=> ADP + dADP (R01547, EC 2.7.4.3). Catalysed by adenylate kinase: POX_e06390; adenylate kinase: POX_e06341.
* dAMP => Deoxyadenosine. dAMP + H2O <=> Deoxyadenosine + Orthophosphate (R02088, EC 3.1.3.89). Catalysed by 5'-deoxynucleotidase: POX_e07180.
* Deoxyadenosine => Deoxyinosine. Deoxyadenosine + H2O <=> Deoxyinosine + Ammonia (R02556, EC 3.5.4.4). Catalysed by adenosine deaminase CECR1: POX_a01820.
* Deoxyadenosine <=> Adenine. Deoxyadenosine + Orthophosphate <=> Adenine + 2-Deoxy-D-ribose 1-phosphate (R02557, EC 2.4.2.1). Catalysed by purine-nucleoside phosphorylase: POX_c04460.

This pathway is Nucleotide metabolism - Penicillium oxalicum.
KEGG pathway pou01232
Class: Pathway map

Modules complete in this genome
* Guanine ribonucleotide biosynthesis, IMP => GDP,GTP (M00050)
* Pyrimidine ribonucleotide biosynthesis, UMP => UDP/UTP,CDP/CTP (M00052)
* Deoxyribonucleotide biosynthesis, ADP/GDP/CDP/UDP => dATP/dGTP/dCTP/dUTP (M00053)
* Pyrimidine deoxyribonucleotide biosynthesis, UDP => dTTP (M00938)
* Adenine ribonucleotide degradation, AMP => Urate (M00958)
